One subsystem of NT5005 (franciscozorrilla/melanie_screen_GEMs), a genome-scale metabolic model of an organism or community that the file does not name: 3 reactions and 5 genes.
The model file names no subsystems; reactions are grouped by the subsystem or pathway that their identifiers have in BiGG, VMH, KEGG or MetaCyc, so a group may be only a fragment of its pathway.

- D-Fructose 1-phosphate ⇌ Dihydroxyacetone phosphate + D-Glyceraldehyde in the cytosol. D Fructose 1 phosphate D glyceraldehyde 3 phosphate lyase (EC 4.1.2.13), encoded by NZ_CP022413_2_2169 or NZ_CP022413_2_837.
- GTP + H+ + D-Mannose 1-phosphate → GDP-D-mannose + Diphosphate in the cytosol. Mannose 1 phosphate guanylyltransferase (EC 2.7.7.13), encoded by NZ_CP022413_2_95 or NZ_CP022413_2_96.
- NAD+ + D-Sorbitol → D-Fructose + H+ + NADH in the cytosol. D sorbitol dehydrogenase  D fructose producing (EC 1.1.1.15), encoded by NZ_CP022413_2_2109.

Subsystem: Fructose and mannose metabolism